One subsystem of AGORA2 Escherichia coli P0298942 1, a genome-scale metabolic model of Escherichia coli P0298942 1, version 2.01: 9 reactions and 10 genes.

- (S)-3-hydroxybutanoyl-CoA(4-) ⇌ (R)-3-hydroxybutanoyl-CoA(4-) in the cytosol. (S)-3-Hydroxybutanoyl-coa[c] 3-epimerase (EC 5.1.2.3), encoded by ECP02989421_RS22195 or ECP02989421_RS14110.
- Acetoacetyl-CoA + Acetate ⇌ Acetoacetate + Acetyl-CoA in the cytosol. Acetyl-CoA:acetoacetyl-CoA transferase, reversible (EC 2.8.3.8), encoded by (ECP02989421_RS13480 or ECP02989421_RS04610) and (ECP02989421_RS04610 or ECP02989421_RS13485).
- (R)-3-hydroxybutyrate + NAD+ ⇌ Acetoacetate + H+ + NADH in the cytosol. (R)-3-Hydroxybutanoate:NAD+ oxidoreductase (EC 1.1.1.30), encoded by ECP02989421_RS16010.
- Acetate + Butanoyl-CoA ⇌ Acetyl-CoA + Butyrate in the cytosol. Acetyl-CoA:butyrate-CoA transferase, reversible (EC 2.8.3.8), encoded by (ECP02989421_RS13485 or ECP02989421_RS04610) and (ECP02989421_RS13480 or ECP02989421_RS04610).
- FAD + glutaryl-CoA(5-) + H+ → crotonoyl-CoA(4-) + CO2 + FADH2 in the cytosol. glutaryl-CoA dehydrogenase (EC 1.3.8.6), no gene assigned.
- crotonoyl-CoA(4-) + H+ + NADH ⇌ Butanoyl-CoA + NAD+ in the cytosol. acyl-CoA dehydrogenase (butanoyl-CoA) (EC 1.3.8.1), encoded by ECP02989421_RS02050.
- D-Malate + NAD+ → CO2 + NADH + Pyruvate in the cytosol. malate decarboxylating oxidoreductase (decarboxylating) (EC 1.1.1.83), encoded by ECP02989421_RS05180 and ECP02989421_RS05180.
- H2O + NAD+ + Succinic semialdehyde ⇌ 2 H+ + NADH + Succinate in the cytosol. succinate-semialdehyde dehydrogenase (NAD), reversible (EC 1.2.1.16, 1.2.1.24), encoded by ECP02989421_RS03905.
- H2O + NADP+ + Succinic semialdehyde ⇌ 2 H+ + NADPH + Succinate in the cytosol. succinate-semialdehyde dehydrogenase (NADP), reversible (EC 1.2.1.16), encoded by ECP02989421_RS15625.

Genes: ECP02989421_RS22195, ECP02989421_RS14110, ECP02989421_RS13480, ECP02989421_RS04610, ECP02989421_RS13485, ECP02989421_RS02050, ECP02989421_RS16010, ECP02989421_RS05180, ECP02989421_RS03905, ECP02989421_RS15625

Subsystem: Butanoate metabolism